Glutathione metabolism in Bacillus thuringiensis MC28
Subsystem of Path2Models BMID000000142330, a genome-scale metabolic model of Bacillus thuringiensis MC28. It holds 9 reactions and 9 genes.
The model assigns no subsystems; reactions are grouped by the KEGG pathway of their KEGG reaction, so a group may be only a fragment of its pathway. Arrows are two-way because the pipeline did not curate directions.

- CO(2) + D-ribulose 5-phosphate(2-) + NADPH ⇌ 6-phosphonatooxy-D-gluconate + NADP(+) in the intracellular. 6-phospho-D-gluconate:NADP+ 2-oxidoreductase (decarboxylating) (EC 1.1.1.-, 1.1.1.44), encoded by MC28_2513 or MC28_G254. KEGG R01528.
- H(+) + 6-O-phosphono-D-glucono-1,5-lactone + NADPH ⇌ NADP(+) + beta-D-glucose 6-phosphate(2-) in the intracellular. D-glucose-6-phosphate:NADP+ 1-oxidoreductase (EC 1.1.1.49), encoded by MC28_2515. KEGG R00835, R02736.
- CO(2) + 2-oxoglutarate + NADPH ⇌ NADP(+) + isocitrate(3-) in the intracellular. Isocitrate:NADP+ oxidoreductase (decarboxylating) (EC 1.1.1.42), encoded by MC28_3871. KEGG R00267.
- H(+) + 5'-S-methyl-5'-thioadenosine + spermine(4+) ⇌ spermidine(3+) + S-adenosylmethioninaminium in the intracellular. S-adenosylmethioninamine:spermidine 3-aminopropyltransferase (EC 2.5.1.16, 2.5.1.22), encoded by MC28_4446 or MC28_4604. KEGG R02869.
- H(+) + spermidine(3+) + 5'-S-methyl-5'-thioadenosine ⇌ putrescine + S-adenosylmethioninaminium in the intracellular. S-adenosylmethioninamine:putrescine 3-aminopropyltransferase (EC 2.5.1.16), encoded by MC28_4446 or MC28_4604. KEGG R01920.
- H(+) + 5'-S-methyl-5'-thioadenosine + aminopropylcadaverine ⇌ S-adenosylmethioninaminium + cadaverine in the intracellular. S-adenosylmethioninamine:cadaverine 3-aminopropyltransferase (EC 2.5.1.16), encoded by MC28_4446 or MC28_4604. KEGG R08359.
- hydrogen peroxide + 2 glutathione ⇌ glutathione disulfide(2-) + 2 H2O in the intracellular. glutathione:hydrogen-peroxide oxidoreductase (EC 1.11.1.9), encoded by MC28_1335. KEGG R00274.
- H2O + L-cysteinylglycine ⇌ glycine + L-cysteine zwitterion in the intracellular. L-cysteinylglycine dipeptidase (EC 3.4.11.1, 3.4.11.2, 3.4.11.23, 3.4.13.-, 3.4.13.18, 3.4.13.3), encoded by MC28_4190 or MC28_1691. KEGG R00899.
- H2O + R-S-Cysteinylglycine ⇌ S-alkyl-L-cysteine + glycine in the intracellular. R04951 (EC 3.4.11.1, 3.4.11.2, 3.4.11.23, 3.4.13.-), encoded by MC28_4190 or MC28_1691. KEGG R04951.